Oxidative phosphorylation in Saccharomyces cerevisiae S288C
Subsystem of The Consensus Genome-Scale Metabolic Model of Yeast (hongzhonglu/digital_cell_course), a genome-scale metabolic model of Saccharomyces cerevisiae S288C. It holds 9 reactions and 53 genes.

- ADP [mitochondrion] + 3 H+ [cytoplasm] + phosphate [mitochondrion] → ATP [mitochondrion] + 2 H+ [mitochondrion] + H2O [mitochondrion]. ATP synthase (EC 3.6.3.14), encoded by ATP8 [Q0080] and ATP6 [Q0085] and OLI1 [Q0130] and ATP1 [YBL099W] and ATP3 [YBR039W] and ATP16 [YDL004W] and ATP5 [YDR298C] and ATP17 [YDR377W] and ATP2 [YJR121W] and ATP7 [YKL016C] and ATP14 [YLR295C] and ATP18 [YML081C-A] and ATP4 [YPL078C] and ATP15 [YPL271W] and TIM11 [YDR322C-A] and ATP20 [YPR020W] and ATP19 [YOL077W-A]. PMID 6223276, 10576729.
- diphosphate + H2O → H+ + 2 phosphate in the cytoplasm. inorganic diphosphatase (EC 3.6.1.1), encoded by IPP1 [YBR011C]. PMID 8224193.
- diphosphate + H2O → H+ + 2 phosphate in the mitochondrion. inorganic diphosphatase (EC 3.6.1.1), encoded by PPA2 [YMR267W]. PMID 1648084.
- H+ [cytoplasm] + NADH [cytoplasm] + ubiquinone-6 [mitochondrion] → NAD [cytoplasm] + ubiquinol-6 [mitochondrion]. NADH dehydrogenase, cytosolic/mitochondrial (EC 1.6.5.9), encoded by NDE2 [YDL085W] or NDE1 [YMR145C]. PMID 9733747.
- H+ + NADH + ubiquinone-6 → NAD + ubiquinol-6 in the mitochondrion. NADH:ubiquinone oxidoreductase (EC 1.6.5.9), encoded by NDI1 [YML120C].
- 2 ATP [cytoplasm] + H2O [cytoplasm] → 2 ADP [cytoplasm] + H+ [cytoplasm] + polyphosphate [vacuole]. polyphosphate polymerase, c (EC 2.7.4.1), encoded by VTC4 [YJL012C]. Volatile esters and polyphosphate curation (PR #337)
- ferrocytochrome c [mitochondrion] + 1.266 H+ [mitochondrion] + 0.25 oxygen [mitochondrion] → ferricytochrome c [mitochondrion] + 0.633 H+ [cytoplasm] + 0.5 H2O [mitochondrion]. ferrocytochrome-c:oxygen oxidoreductase (EC 1.9.3.1), encoded by (COX1 [Q0045] and COX2 [Q0250] and COX3 [Q0275] and COX9 [YDL067C] and CYC7 [YEL039C] and COX4 [YGL187C] and COX13 [YGL191W] and COX6 [YHR051W] and COX5B [YIL111W] and COX12 [YLR038C] and COX8 [YLR395C] and COX7 [YMR256C]) or (COX1 [Q0045] and COX2 [Q0250] and COX3 [Q0275] and COX9 [YDL067C] and CYC7 [YEL039C] and COX4 [YGL187C] and COX13 [YGL191W] and COX6 [YHR051W] and COX12 [YLR038C] and COX8 [YLR395C] and COX7 [YMR256C] and COX5A [YNL052W]) or (COX1 [Q0045] and COX2 [Q0250] and COX3 [Q0275] and COX9 [YDL067C] and COX4 [YGL187C] and COX13 [YGL191W] and COX6 [YHR051W] and COX5B [YIL111W] and CYC1 [YJR048W] and COX12 [YLR038C] and COX8 [YLR395C] and COX7 [YMR256C]) or (COX1 [Q0045] and COX2 [Q0250] and COX3 [Q0275] and COX9 [YDL067C] and COX4 [YGL187C] and COX13 [YGL191W] and COX6 [YHR051W] and CYC1 [YJR048W] and COX12 [YLR038C] and COX8 [YLR395C] and COX7 [YMR256C] and COX5A [YNL052W]) or (COX1 [Q0045] and COX2 [Q0250] and COX3 [Q0275] and COX9 [YDL067C] and COX23 [YHR116W] and COX20 [YDR231C] and COX18 [YGR062C] and COX16 [YJL003W] and COX11 [YPL132W] and COX19 [YLL018C-A]). PMID 21964735. MetaNetX ID curated (PR #220)
- 2 ferricytochrome c [mitochondrion] + 1.266 H+ [mitochondrion] + ubiquinol-6 [mitochondrion] → 2 ferrocytochrome c [mitochondrion] + 2.532 H+ [cytoplasm] + ubiquinone-6 [mitochondrion]. ubiquinol:ferricytochrome c reductase (EC 1.10.2.2), encoded by (COB [Q0105] and COR1 [YBL045C] and QCR7 [YDR529C] and RIP1 [YEL024W] and CYC7 [YEL039C] and QCR6 [YFR033C] and QCR9 [YGR183C] and QCR10 [YHR001W-A] and QCR8 [YJL166W] and CYT1 [YOR065W] and QCR2 [YPR191W]) or (COB [Q0105] and COR1 [YBL045C] and QCR7 [YDR529C] and RIP1 [YEL024W] and QCR6 [YFR033C] and QCR9 [YGR183C] and QCR10 [YHR001W-A] and QCR8 [YJL166W] and CYC1 [YJR048W] and CYT1 [YOR065W] and QCR2 [YPR191W]).
- 2 ferricytochrome c [mitochondrion] + 2 thiosulfate [cytoplasm] ⇌ 2 ferrocytochrome c [mitochondrion] + tetrathionate [cytoplasm]. thiosulfate:ferricytochrome-c oxidoreductase (EC 1.8.2.2), no gene assigned. added after the Biolog update (PR #149); R00029;tetrathionate_S Source | MetaNetX ID curated (PR #220) | KEGG ID curated (PR #220) | model.S(2597,3743) curated (PR #222) | model.S(2598,3743) curated (PR #222)